One subsystem of Andres (Talon-Jost/SynCom), a genome-scale metabolic model of an organism or community that the file does not name: 5 reactions and 1 gene.

reaction | equation | compartment | EC | gene rule | PMID
N-Acylsphingosine amidohydrolase | H2O + Ceramide => Carboxylic acid + Sphingoid | cytosol | 3.5.1.23 | gnl_DSMZ_unitig_0_quiver_consensus_3378022_3376079 | -
ATP:sphingosine 1-phosphotransferase | ATP + Sphingoid => ADP + Sphingosine 1-phosphate | cytosol | 2.7.1.91 | - | -
N-acylsphingosine amidohydrolase | H2O + Dihydroceramide => Carboxylic acid + Sphinganine | cytosol | 3.5.1.23 | gnl_DSMZ_unitig_0_quiver_consensus_3378022_3376079 | -
ATP:sphinganine 1-phosphotransferase | ATP + Sphinganine => H+ + ADP + Sphinganine 1-phosphate | cytosol | 2.7.1.91 | - | -
Phytoceramide amidohydrolase | H2O + Ceramide II => Carboxylic acid + Phytosphingosine | cytosol | 3.5.1.23 | gnl_DSMZ_unitig_0_quiver_consensus_3378022_3376079 | -

Subsystem: ceramide degradation